One subsystem of Lactobacillus helveticus strain MB2-1 (Tjmoutinho/Lactobacillus), a genome-scale metabolic model of Lactobacillus helveticus: 6 reactions and 7 genes.
The model file names no subsystems; reactions are grouped by the subsystem or pathway that their identifiers have in BiGG, VMH, KEGG or MetaCyc, so a group may be only a fragment of its pathway.

1. D-xylose aldose-ketose-isomerase, EC 5.3.1.5
   Xylose ⇌ D-Lyxulose  (cytosol)
   Genes: 1587_._23_._peg_._827

2. UTP:alpha-D-glucose-1-phosphate uridylyltransferase, EC 2.7.7.9
   UTP + Glucose-1-phosphate ⇌ PPi + UDP-glucose  (cytosol)
   Genes: 1587_._23_._peg_._2137 or 1587_._23_._peg_._690

3. L-ribulose-5-phosphate 3-epimerase, EC 5.-.-.-, 5.1.3.1, 5.1.3.22
   L-ribulose-5-phosphate ⇌ L-Xylulose 5-phosphate  (cytosol)
   Genes: 1587_._23_._peg_._1834

4. L-Arabitol:NADP+ 1-oxidoreductase, EC 1.1.1.21
   NADP + L-Lyxitol ⇌ NADPH + H+ + L-Arabinose  (cytosol)
   Genes: 1587_._23_._peg_._70

5. L-Arabinose aldose-ketose-isomerase, EC 5.3.1.4
   L-Arabinose ⇌ L-Ribulose  (cytosol)
   Genes: 1587_._23_._peg_._820

6. L-xylulose 1-phosphate glycolaldehyde-lyase (glycerone-phosphate-forming), EC 4.1.2.19
   L-Xylulose 1-phosphate ⇌ Glycerone-phosphate + Glycolaldehyde  (cytosol)
   Genes: 1587_._23_._peg_._669

Subsystem: Pentose and glucuronate interconversions